Arginine and proline metabolism in an organism or community that the file does not name
Subsystem of SRR9222316.asm1 (Gibbons-Lab/2021_microbiome_course_data), a genome-scale metabolic model of an organism or community that the file does not name. It holds 36 reactions and 19 genes.
The model file names no subsystems; reactions are grouped by the subsystem or pathway that their identifiers have in BiGG, VMH, KEGG or MetaCyc, so a group may be only a fragment of its pathway.

reaction | equation | compartment | EC | gene rule | PMID
ABUTD: Aminobutyraldehyde dehydrogenase | 4-Aminobutanal + H2O + NAD+ → 4-Aminobutanoate + 2 H+ + NADH | cytosol | 1.2.1.-, 1.2.1.19, 1.2.1.3 | k141_44_80 | -
ABTA: 4-aminobutyrate transaminase | 4-Aminobutanoate + 2-Oxoglutarate → L-Glutamate + Succinic semialdehyde | cytosol | 2.6.1.19 | k141_67_98 | -
ACGS: N-acetylglutamate synthase | Acetyl-CoA + L-Glutamate → N-Acetyl-L-glutamate + CoA + H+ | cytosol | 2.3.1.1 | k141_67_96 | -
ACGK: Acetylglutamate kinase | N-Acetyl-L-glutamate + ATP → N-Acetyl-L-glutamyl 5-phosphate + ADP | cytosol | 2.7.2.8 | k141_67_97 | -
AGPR: N-acetyl-g-glutamyl-phosphate reductase | N-Acetyl-L-glutamate 5-semialdehyde + NADP+ + Phosphate ⇌ N-Acetyl-L-glutamyl 5-phosphate + H+ + NADPH | cytosol | 1.2.1.38 | k141_67_95 | -
ACOTA: Acetylornithine transaminase | N2-Acetyl-L-ornithine + 2-Oxoglutarate ⇌ N-Acetyl-L-glutamate 5-semialdehyde + L-Glutamate | cytosol | 2.6.1.11 | k141_67_98 | -
GLU5K: Glutamate 5-kinase | ATP + L-Glutamate → ADP + L-Glutamate 5-phosphate | cytosol | 2.7.2.11 | k141_19_54 or k141_19_55 | -
G5SD: Glutamate-5-semialdehyde dehydrogenase | L-Glutamate 5-phosphate + H+ + NADPH → L-Glutamate 5-semialdehyde + NADP+ + Phosphate | cytosol | 1.2.1.41 | k141_19_54 | -
G5SADs: L-glutamate 5-semialdehyde dehydratase (spontaneous) | L-Glutamate 5-semialdehyde → 1-Pyrroline-5-carboxylate + H2O + H+ | cytosol | - | none (spontaneous) | -
P5CD: 1-pyrroline-5-carboxylate dehydrogenase | 1-Pyrroline-5-carboxylate + 2 H2O + NAD+ → L-Glutamate + H+ + NADH | cytosol | 1.2.1.88, 1.5.1.12 | k141_44_80 | -
ORNTA: Ornithine transaminase | 2-Oxoglutarate + Ornithine ⇌ L-Glutamate 5-semialdehyde + L-Glutamate | cytosol | 2.6.1.13 | k141_67_98 | -
P5CR: Pyrroline-5-carboxylate reductase | 1-Pyrroline-5-carboxylate + 2 H+ + NADPH → NADP+ + L-Proline | cytosol | 1.5.1.2 | k141_74_19 | -
PROD2: Proline dehydrogenase | FAD + L-Proline → 1-Pyrroline-5-carboxylate + FADH2 + H+ | cytosol | 1.5.-.-, 1.5.99.8 | k141_44_80 | -
P5CRx: Pyrroline-5-carboxylate reductase(nadh) | 1-Pyrroline-5-carboxylate + 2 H+ + NADH → NAD+ + L-Proline | cytosol | 1.5.1.2, 1.5.99.8 | k141_74_19 | -
G5SD2: Glutamate 5 semialdehyde dehydrogenase | L-Glutamate 5-phosphate + H+ + NADH → L-Glutamate 5-semialdehyde + NAD+ + Phosphate | cytosol | 1.2.1.41 | k141_19_54 | -
SSALx: Succinate-semialdehyde dehydrogenase (NAD) | H2O + NAD+ + Succinic semialdehyde → 2 H+ + NADH + Succinate | cytosol | 1.2.1.16, 1.2.1.24 | k141_44_80 or k141_49_3 | -
SSALy: Succinate-semialdehyde dehydrogenase (NADP) | H2O + NADP+ + Succinic semialdehyde → 2 H+ + NADPH + Succinate | cytosol | 1.2.1.16, 1.2.1.79 | k141_44_80 or k141_49_3 | -
ACODA: Acetylornithine deacetylase | N2-Acetyl-L-ornithine + H2O → Acetate + Ornithine | cytosol | 3.5.1.14, 3.5.1.16 | k141_67_96 or k141_72_60 | -
OCBT: Ornithine carbamoyltransferase | Carbamoyl phosphate + Ornithine ⇌ L-Citrulline + H+ + Phosphate | cytosol | 2.1.3.3 | k141_71_7 or k141_72_34 | -
ARGSS: Argininosuccinate synthase | L-Aspartate + ATP + L-Citrulline → AMP + N(omega)-(L-Arginino)succinate + H+ + Diphosphate | cytosol | 6.3.4.5 | k141_48_2 or k141_48_3 | -
ARGSL: Argininosuccinate lyase | N(omega)-(L-Arginino)succinate ⇌ L-Arginine + Fumarate | cytosol | 4.3.2.1 | k141_48_2 or k141_48_3 | -
ARUH: L Arginine pyruvate transaminase | L-Arginine + Pyruvate ⇌ 2-Oxoarginine + L-Alanine | cytosol | 2.6.1.84 | k141_76_57 | -
OCBT2i: Ornithine carbamoyltransferase  catabolic | L-Citrulline + H+ + Phosphate → Carbamoyl phosphate + Ornithine | cytosol | - | k141_71_7 | -
ADMDC: Adenosylmethionine decarboxylase | S-Adenosyl-L-methionine + H+ → S-Adenosylmethioninamine + CO2 | cytosol | 4.1.1.50 | - | -
SPMS: Spermidine synthase | S-Adenosylmethioninamine + Putrescine → 5-Methylthioadenosine + H+ + Spermidine | cytosol | 2.5.1.16 | - | -
MTAN: Methylthioadenosine nucleosidase | 5-Methylthioadenosine + H2O → 5-Methylthio-D-ribose + Adenine | cytosol | 3.2.2.16, 3.2.2.9 | k141_18_10 | -
MTRK: 5-methylthioribose kinase | 5-Methylthio-D-ribose + ATP → 5-Methylthio-5-deoxy-D-ribose 1-phosphate + ADP + H+ | cytosol | 2.7.1.100 | - | -
MTRI: 5-methylthioribose-1-phosphate isomerase | 5-Methylthio-5-deoxy-D-ribose 1-phosphate ⇌ 5-Methylthio-5-deoxy-D-ribulose 1-phosphate | cytosol | 5.3.1.23 | - | -
MDRPD: 5-Methylthio-5-deoxy-D-ribulose 1-phosphate dehydratase | 5-Methylthio-5-deoxy-D-ribulose 1-phosphate → 2,3-diketo-5-methylthio-1-phosphopentane + H2O | cytosol | 4.2.1.109 | - | -
CBPS: Carbamoyl-phosphate synthase (glutamine-hydrolysing) | 2 ATP + L-Glutamine + H2O + Bicarbonate → 2 ADP + Carbamoyl phosphate + L-Glutamate + 2 H+ + Phosphate | cytosol | 6.3.5.5 | k141_72_34 or k141_72_35 or k141_72_36 or (k141_72_35 and k141_72_36) | -
HPROa: L hydroxyproline reductase  NAD | L 1 Pyrroline 3 hydroxy 5 carboxylate + 2 H+ + NADH → Trans 4 Hydroxy L proline + NAD+ | cytosol | 1.5.1.12, 1.5.1.2 | k141_74_19 | -
HPROb: L hydroxyproline reductase  NADP | L 1 Pyrroline 3 hydroxy 5 carboxylate + 2 H+ + NADPH ⇌ Trans 4 Hydroxy L proline + NADP+ | cytosol | 1.5.1.12, 1.5.1.2 | k141_74_19 | -
PHCD: L-1-pyrroline-3-hydroxy-5-carboxylate dehydrogenase | L 1 Pyrroline 3 hydroxy 5 carboxylate + 2 H2O + NAD+ → L erythro 4 Hydroxyglutamate + H+ + NADH | cytosol | 1.2.1.88, 1.5.1.12 | k141_44_80 | -
EHGLAT: L erythro 4 Hydroxyglutamate2 oxoglutarate aminotransferase | 2-Oxoglutarate + L erythro 4 Hydroxyglutamate → 4 Hydroxy 2 oxoglutarate + L-Glutamate | cytosol | 2.6.1.23 | k141_68_31 or k141_76_57 | -
PY5CCR | L 1 Pyrroline 3 hydroxy 5 carboxylate + NADH + 2 H+ → Trans 4 Hydroxy L proline + NAD+ | cytosol | - | k141_74_19 | -
PY5CCR2 | L 1 Pyrroline 3 hydroxy 5 carboxylate + NADPH + 2 H+ → Trans 4 Hydroxy L proline + NADP+ | cytosol | - | k141_74_19 | -